Cardiolipin Biosynthesis CL(20:3(11Z,14Z,17Z)/16:0/18:4(6Z,9Z,12Z,15Z)/22:6(4Z,7Z,10Z,13Z,16Z,19Z)) (SMP0681669)

Organism: Rattus norvegicus
Category: Metabolite Pathway / Metabolic

Description
Cardiolipin (CL) is an important component of the inner mitochondrial membrane where it constitutes about 20% of the total lipid composition. It is essential for the optimal function of numerous enzymes that are involved in mitochondrial energy metabolism (Wikipedia). Cardiolipin biosynthesis occurs mainly in the mitochondria, but there also exists an alternative synthesis route for CDP-diacylglycerol that takes place in the endoplasmic reticulum. This second route may supplement this pathway. All membrane-localized enzymes are coloured dark green in the image. First, dihydroxyacetone phosphate (or glycerone phosphate) from glycolysis is used by the cytosolic enzyme glycerol-3-phosphate dehydrogenase [NAD(+)] to synthesize sn-glycerol 3-phosphate. Second, the mitochondrial outer membrane enzyme glycerol-3-phosphate acyltransferase esterifies an acyl-group to the sn-1 position of sn-glycerol 3-phosphate to form 1-acyl-sn-glycerol 3-phosphate (lysophosphatidic acid or LPA). Third, the enzyme 1-acyl-sn-glycerol-3-phosphate acyltransferase converts LPA into phosphatidic acid (PA or 1,2-diacyl-sn-glycerol 3-phosphate) by esterifying an acyl-group to the sn-2 position of the glycerol backbone. PA is then transferred to the inner mitochondrial membrane to continue cardiolipin synthesis. Fourth, magnesium-dependent phosphatidate cytidylyltransferase catalyzes the conversion of PA into CDP-diacylglycerol. Fifth, CDP-diacylglycerol--glycerol-3-phosphate 3-phosphatidyltransferase synthesizes phosphatidylglycerophosphate (PGP). Sixth, phosphatidylglycerophosphatase and protein-tyrosine phosphatase dephosphorylates PGP to form phosphatidylglycerol (PG). Last, cardiolipin synthase catalyzes the synthesis of cardiolipin by transferring a phosphatidyl group from a second CDP-diacylglycerol to PG. It requires a divalent metal cation cofactor.

References
PMID 15057822, PMID 22673903, PMID 15489334, PMID 15632090